Iron uptake and metabolism in an organism or community that the file does not name
Subsystem of SRR9222208.asm1 (Gibbons-Lab/2021_microbiome_course_data), a genome-scale metabolic model of an organism or community that the file does not name. It holds 4 reactions and 1 gene.
The model file names no subsystems; reactions are grouped by the subsystem or pathway that their identifiers have in BiGG, VMH, KEGG or MetaCyc, so a group may be only a fragment of its pathway.

1. Ferrypioverdine  Pputida specific  Ton dependent transport
   Ferrypyoverdine P putida KT2440 specific [extracellular space] + H+ [periplasm] -> Ferrypyoverdine P putida KT2440 specific [periplasm] + H+ [cytosol]

2. Ferrypyoverdine  dissociation reduction  Pputida specific
   2 Ferrypyoverdine P putida KT2440 specific + Reduced pyrroloquinoline-quinone <-> 2 Fe2+ + 2 H+ + Pyrroloquinoline-quinone + 2 Pyoverdine P putida specific  (periplasm)

3. Pyoverdine export system
   ATP [cytosol] + H2O [cytosol] + Pyoverdine P putida specific [periplasm] -> ADP [cytosol] + H+ [cytosol] + Phosphate [cytosol] + Pyoverdine P putida specific [extracellular space]
   Genes: k141_1458_28

4. Ferripyoverdine complex formation  P putida KT2440 specific
   Iron (Fe3+) + Pyoverdine P putida specific <-> Ferrypyoverdine P putida KT2440 specific  (extracellular space)
   Genes: none (spontaneous)